Glyoxylate and dicarboxylate metabolism in Enterococcus cecorum DSM 20682 = ATCC 43198
Subsystem of AGORA 1.03 Enterococcus cecorum DSM 20682 = ATCC 43198, a genome-scale metabolic model of Enterococcus cecorum DSM 20682 = ATCC 43198. It holds 3 reactions and 2 genes.

1. Phosphoglycolate Phosphatase (PGLYCP), EC 3.1.3.18
   2-phosphonatoglycolate(3-) + Water => glycolate + hydrogenphosphate  (cytosol)
   Genes: g.29600.CDS.1915

2. tartronate semialdehyde reductase (TRSARr), EC 1.1.1, 1.1.1.60
   2-Hydroxy-3-oxopropanoate + proton + Nicotinamide adenine dinucleotide - reduced <=> D-glycerate + Nicotinamide adenine dinucleotide  (cytosol)
   Genes: g.29600.CDS.2273 or g.29600.CDS.2273

3. tartronate semialdehyde reductase, NADP (TRSARry)
   2-Hydroxy-3-oxopropanoate + proton + Nicotinamide adenine dinucleotide phosphate - reduced => D-glycerate + Nicotinamide adenine dinucleotide phosphate  (cytosol)
   Genes: g.29600.CDS.2273 or g.29600.CDS.2273

Genes: g.29600.CDS.1915, g.29600.CDS.2273